Glycolysis/gluconeogenesis in Salmonella enterica subsp enterica serovar Typhimurium str UK 1
Subsystem of AGORA2 Salmonella enterica subsp enterica serovar Typhimurium str UK 1, a genome-scale metabolic model of Salmonella enterica subsp enterica serovar Typhimurium str UK 1, version 2.01. It holds 37 reactions and 63 genes.

reaction | equation | compartment | EC | gene rule | PMID
6-phospho-beta-glucosidase | Water + Salicin 6-phosphate -> 2-(Hydroxymethyl)phenol + D-Glucose 6-phosphate | cytosol | 3.2.1.86 | STMUK_RS15410 or WP_001270489.1 or WP_001230141.1 or WP_000078785.1 | -
alpha-D-Glucose 6-phosphate ketol-isomerase | D-Glucose 6-phosphate <-> beta-D-glucose 6-phosphate | cytosol | 5.3.1.9 | WP_000790037.1 or STMUK_RS21265 | -
beta-D-Glucose 6-phosphate ketol-isomerase | beta-D-glucose 6-phosphate <-> D-Fructose 6-phosphate | cytosol | 5.3.1.9 | WP_000790037.1 or STMUK_RS21265 | -
Phosphofructokinase | ATP + D-Fructose 6-phosphate -> ADP + D-Fructose 1,6-bisphosphate + proton | cytosol | 2.7.1.11 | 990282.4.1354_23.peg or 990282.4.4232_22.peg | -
Fructose-Bisphosphate Aldolase | D-Fructose 1,6-bisphosphate <-> Dihydroxyacetone phosphate + Glyceraldehyde 3-phosphate | cytosol | 4.1.2.13 | 990282.4.2270_4.peg or 990282.4.3205_5.peg or 990282.4.3955_5.peg | -
Triose-Phosphate Isomerase | Dihydroxyacetone phosphate <-> Glyceraldehyde 3-phosphate | cytosol | 5.3.1.1 | 990282.4.4252_45.peg | -
Glyceraldehyde-3-Phosphate Dehydrogenase | Glyceraldehyde 3-phosphate + Nicotinamide adenine dinucleotide + hydrogenphosphate <-> 3-Phospho-D-glyceroyl phosphate + proton + Nicotinamide adenine dinucleotide - reduced | cytosol | 1.2.1.12, 1.2.1.59 | - | -
Acylphosphatase | 3-Phospho-D-glyceroyl phosphate + Water -> 3-Phospho-D-glycerate + proton + hydrogenphosphate | cytosol | 3.6.1.7 | STMUK_RS05325 | -
Phosphoglycerate Kinase | 3-Phospho-D-glycerate + ATP <-> 3-Phospho-D-glyceroyl phosphate + ADP | cytosol | 2.7.2.3 | 990282.4.3206_30.peg | -
Diphosphoglyceromutase | 3-Phospho-D-glyceroyl phosphate <-> 2,3-bisphosphonato-D-glycerate(5-) + proton | cytosol | 5.4.2.4 | STMUK_RS10830 or WP_001103643.1 or STMUK_RS10725 | -
Phosphoglycerate Mutase | D-Glycerate 2-phosphate <-> 3-Phospho-D-glycerate | cytosol | 5.4.2.1, 5.4.2.11, 5.4.2.12 | 990282.4.3871_34.peg or 990282.4.4778_33.peg or 990282.4.808_33.peg | -
Fructose-Bisphosphatase | D-Fructose 1,6-bisphosphate + Water -> D-Fructose 6-phosphate + hydrogenphosphate | cytosol | 3.1.3.11 | 990282.4.4256_10.peg or 990282.4.4594_8.peg | -
Glucose-6-Phosphate Isomerase | D-Glucose 6-phosphate <-> D-Fructose 6-phosphate | cytosol | 5.3.1.9 | 990282.4.4390_27.peg | -
Phosphoglucomutase | D-Glucose 1-phosphate <-> D-Glucose 6-phosphate | cytosol | 5.4.2.2, 5.4.2.5, 5.4.2.8 | STMUK_RS03530 | -
Salicin 6 phosphate glucohydrolase | Water + Salicin 6-phosphate -> 2-(Hydroxymethyl)phenol + beta-D-glucose 6-phosphate | cytosol | 3.2.1.86 | (STMUK_RS15410 or WP_000078785.1 or WP_001230141.1 or WP_001270489.1) or (STMUK_RS15410 or WP_001230141.1 or WP_000078785.1 or WP_001270489.1) | -
Arbutin 6-phosphate glucohydrolase | Arbutin 6-phosphate + Water -> D-Glucose 6-phosphate + Hydroquinone | cytosol | 3.2.1.86 | STMUK_RS15410 or WP_000078785.1 or WP_001230141.1 or WP_001270489.1 | -
Arbutin 6-phosphate glucohydrolase | Arbutin 6-phosphate + Water -> beta-D-glucose 6-phosphate + Hydroquinone | cytosol | 3.2.1.86 | (STMUK_RS15410 or WP_001270489.1 or WP_000078785.1 or WP_001230141.1) or (WP_000078785.1 or WP_001230141.1 or WP_001270489.1 or STMUK_RS15410) | -
alcohol dehydrogenase (ethanol) | Ethanol + Nicotinamide adenine dinucleotide <-> Acetaldehyde + proton + Nicotinamide adenine dinucleotide - reduced | cytosol | 1.1.1.1, 1.1.1.71 | (STMUK_RS07810 or WP_001058724.1 or STMUK_RS22610 or STMUK_RS08745 or WP_000152563.1 or WP_000864924.1) or (WP_000152563.1 or WP_000864924.1 or STMUK_RS22610 or WP_001058724.1 or STMUK_RS07810 or STMUK_RS08745) | -
Aldehyde Dehydrogenase (Acetaldehyde, NAD) | Acetaldehyde + Water + Nicotinamide adenine dinucleotide -> Acetate + 2 proton + Nicotinamide adenine dinucleotide - reduced | cytosol | 1.2.1.3, 1.2.1.5 | WP_001097680.1 or WP_000183985.1 or STMUK_RS15810 or WP_000153505.1 | -
Acetyl Coenzyme A Synthetase | Acetate + ATP + Coenzyme A -> Acetyl-CoA + AMP + Diphosphate | cytosol | 6.2.1.1 | STMUK_RS21535 or WP_000083882.1 | -
pyruvate dehydrogenase (dihydrolipoamide) reversible | S-Acetyldihydrolipoamide + Coenzyme A <-> Acetyl-CoA + dihydrolipoamide | cytosol | 2.3.1.12 | STMUK_RS00780 | -
pyruvate dehydrogenase (dihydrolipoamide dehydrogenase) | dihydrolipoamide + Nicotinamide adenine dinucleotide -> proton + lipoamide + Nicotinamide adenine dinucleotide - reduced | cytosol | 1.8.1.4 | STMUK_RS02855 or WP_000972957.1 | -
Thiamin diphosphate carboxylase | Acetaldehyde + Thiamine diphosphate <-> Hydroxy ethyl Thiamin diphosphate | cytosol | - | STMUK_RS12355 or STMUK_RS12355 | -
aldehyde dehydrogenase D glyceraldehyde NAD | D-Glyceraldehyde + Water + Nicotinamide adenine dinucleotide -> D-glycerate + 2 proton + Nicotinamide adenine dinucleotide - reduced | cytosol | - | WP_000183985.1 or WP_001097680.1 or WP_000153505.1 or STMUK_RS15810 | -
6-phospho-beta-glucosidase | 6-Phospho-beta-D-glucosyl-(1,4)-D-glucose + Water -> D-Glucose 6-phosphate + D-glucose | cytosol | 3.2.1.86 | (STMUK_RS15410 or WP_001270489.1 or WP_001230141.1 or WP_000078785.1) or (STMUK_RS15410 or WP_001270489.1 or WP_001230141.1 or WP_000078785.1) | -
aldose 1-epimerase (glucose), reversible | beta D-glucose <-> D-glucose | cytosol | 5.1.3.3 | (STMUK_RS03920 or WP_001675468.1) or STMUK_RS03935 | -
Hexokinase (D-Glucose:ATP) | ATP + D-glucose -> ADP + D-Glucose 6-phosphate + proton | cytosol | 2.7.1.1, 2.7.1.2 | WP_000170380.1 or STMUK_RS12345 | -
Enolase | D-Glycerate 2-phosphate <-> Water + Phosphoenolpyruvate | cytosol | 4.2.1.11 | 990282.4.3078_3.peg | -
Pyruvate Kinase | ADP + proton + Phosphoenolpyruvate -> ATP + Pyruvate | cytosol | 2.7.1.40 | 990282.4.1406_36.peg or 990282.4.1950_36.peg | -
L-Lactate Dehydrogenase | L-lactate + Nicotinamide adenine dinucleotide <-> proton + Nicotinamide adenine dinucleotide - reduced + Pyruvate | cytosol | 1.1.1.27 | STMUK_RS18635 or STMUK_RS18635 | -
phosphoenolpyruvate synthase | ATP + Water + Pyruvate -> AMP + 2 proton + Phosphoenolpyruvate + hydrogenphosphate | cytosol | 2.7.9.2 | WP_000069340.1 or STMUK_RS06710 | -
fructose-1-phosphate kinase | ATP + D-Fructose 1-phosphate -> ADP + D-Fructose 1,6-bisphosphate + proton | cytosol | 2.7.1.56 | (unknown gene and (STMUK_RS11335 or WP_000091249.1 or WP_001520582.1)) or (STMUK_RS03925 or WP_001049367.1) | -
Glucose-1-phosphatase, irreversible | D-Glucose 1-phosphate + Water -> D-glucose + hydrogenphosphate | cytosol | - | STMUK_RS05495 or WP_000965695.1 | -
glucose-1-phosphate adenylyltransferase | ATP + D-Glucose 1-phosphate + proton -> ADP alpha-D-glucoside(2-) + Diphosphate | cytosol | 2.7.7.27 | unknown gene and (WP_000253995.1 or STMUK_RS17835) | -
ATPD-glucose 6-phosphotransferase | ATP + beta D-glucose -> ADP + beta-D-glucose 6-phosphate + proton | cytosol | 2.7.1.1 | WP_000170380.1 or STMUK_RS12345 | -
3-Phospho-D-erythronate hydro-lyase | 3-Phospho-D-erythronate <-> Water + Phosphoenol-4-deoxy-3-tetrulosonate | cytosol | - | WP_001255561.1 or STMUK_RS11845 | -
Phosphofructokinase | ATP + D-Tagatose 6-phosphate -> ADP + proton + D-Tagatose 1,6-biphosphate | cytosol | 2.7.1.11 | (unknown gene and (STMUK_RS11335 or WP_000091249.1 or WP_001520582.1)) or STMUK_RS20475 or (WP_001049367.1 or STMUK_RS03925) | -

Genes: STMUK_RS15410, WP_001270489.1, WP_001230141.1, WP_000078785.1, STMUK_RS21535, WP_000083882.1, STMUK_RS05325, STMUK_RS07810, WP_001058724.1, STMUK_RS22610, STMUK_RS08745, WP_000152563.1, WP_000864924.1, WP_001097680.1, WP_000183985.1, STMUK_RS15810, WP_000153505.1, STMUK_RS10830, WP_001103643.1, STMUK_RS10725, 990282.4.3078_3.peg, 990282.4.2270_4.peg, 990282.4.3205_5.peg, 990282.4.3955_5.peg, 990282.4.4256_10.peg, 990282.4.4594_8.peg, STMUK_RS11335, WP_000091249.1, WP_001520582.1, STMUK_RS03925, WP_001049367.1, STMUK_RS05495, WP_000965695.1, WP_000790037.1, STMUK_RS21265, STMUK_RS03920, WP_001675468.1, STMUK_RS03935, WP_000253995.1, STMUK_RS17835, WP_000170380.1, STMUK_RS12345, STMUK_RS18635, STMUK_RS00780, STMUK_RS02855, WP_000972957.1, WP_001255561.1, STMUK_RS11845, 990282.4.1354_23.peg, 990282.4.4232_22.peg, STMUK_RS20475, 990282.4.4390_27.peg, 990282.4.3206_30.peg, 990282.4.3871_34.peg, 990282.4.4778_33.peg, 990282.4.808_33.peg, STMUK_RS03530, WP_000069340.1, STMUK_RS06710, 990282.4.1406_36.peg, 990282.4.1950_36.peg, STMUK_RS12355, 990282.4.4252_45.peg